One subsystem of Sphingomonas_sp__MAG_02__testmultiplegenomes_RAST_fbamodel_SEED_model (TheMEMOLab/SalmonMicrobialGenomeAtlas_SMGA), a genome-scale metabolic model of Sphingomonas sp.: 30 reactions and 31 genes.
The model file names no subsystems; reactions are grouped by the subsystem or pathway that their identifiers have in BiGG, VMH, KEGG or MetaCyc, so a group may be only a fragment of its pathway.

1. S-Adenosyl-L-methionine:precorrin-4 C20-methyltransferase, EC 2.1.1.130
   S-Adenosyl-L-methionine + Precorrin 2 ⇌ S-Adenosyl-homocysteine + H+ + Precorrin 3A  (cytosol_0)
   Genes: Sphingomonas_sp._MAG_02__testmultiplegenomes.RAST.CDS.1251

2. Precorrin 5 <=> Precorrin 6X, EC 2.1.1.152
   H2O + S-Adenosyl-L-methionine + Precorrin 5 ⇌ S-Adenosyl-homocysteine + Acetate + 2 H+ + Precorrin 6A  (cytosol_0)
   Genes: Sphingomonas_sp._MAG_02__testmultiplegenomes.RAST.CDS.3190

3. S-adenosyl-L-methionine:precorrin-4 C11 methyltransferase, EC 2.1.1.133
   S-Adenosyl-L-methionine + Precorrin 4 ⇌ S-Adenosyl-homocysteine + H+ + Precorrin 5  (cytosol_0)
   Genes: Sphingomonas_sp._MAG_02__testmultiplegenomes.RAST.CDS.193

4. S-Adenosyl-L-methionine:precorrin-3B C17-methyltransferase, EC 2.1.1.131
   S-Adenosyl-L-methionine + Precorrin 3B ⇌ S-Adenosyl-homocysteine + 2 H+ + Precorrin 4  (cytosol_0)
   Genes: Sphingomonas_sp._MAG_02__testmultiplegenomes.RAST.CDS.1250

5. precorrin-3A,NADH:oxygen oxidoreductase (20-hydroxylating), EC 1.14.13.83
   NADH + O2 + 2 H+ + Precorrin 3A → H2O + NAD + Precorrin 3B  (cytosol_0)
   Genes: Sphingomonas_sp._MAG_02__testmultiplegenomes.RAST.CDS.1253

6. ATP:cob(I)yrinic acid-a,c-diamide Cobeta-adenosyltransferase, EC 2.5.1.17
   ATP + H+ + Cob(I)yrinate diamide → Triphosphate + Adenosyl cobyrinate diamide  (cytosol_0)
   Genes: Sphingomonas_sp._MAG_02__testmultiplegenomes.RAST.CDS.516 or Sphingomonas_sp._MAG_02__testmultiplegenomes.RAST.CDS.2453

7. adenosylcobyric acid synthase (glutamine-hydrolysing), EC 6.3.5.10
   4 H2O + 4 ATP + 4 L-Glutamine + Adenosyl cobyrinate diamide → 4 ADP + 4 Phosphate + 4 L-Glutamate + 4 H+ + Adenosylcobyric acid  (cytosol_0)
   Genes: Sphingomonas_sp._MAG_02__testmultiplegenomes.RAST.CDS.3325

8. adenosylcobyric acid:(R)-1-aminopropan-2-yl phosphate ligase, EC 6.3.1.10
   ATP + (R)-1-Aminopropan-2-yl phosphate + Adenosylcobyric acid → ADP + Phosphate + H+ + Adenosyl cobinamide phosphate  (cytosol_0)
   Genes: Sphingomonas_sp._MAG_02__testmultiplegenomes.RAST.CDS.2457

9. Adenosyl cobinamide phosphate guanyltransferase, EC 2.7.7.62
   GTP + Adenosyl cobinamide phosphate → PPi + H+ + Adenosylcobinamide-GDP  (cytosol_0)
   Genes: Sphingomonas_sp._MAG_02__testmultiplegenomes.RAST.CDS.2450 or Sphingomonas_sp._MAG_02__testmultiplegenomes.RAST.CDS.562

10. Adenosylcobalamin 5'-phosphate synthase, EC 2.7.8.26
   alpha-Ribazole + Adenosylcobinamide-GDP ⇌ H+ + GMP + Calomide  (cytosol_0)
   Genes: Sphingomonas_sp._MAG_02__testmultiplegenomes.RAST.CDS.3323

11. adenosylcobyric acid:(R)-1-aminopropan-2-ol ligase (ADP-forming), EC 6.3.1.10
   ATP + 1-Aminopropan-2-ol + Adenosylcobyric acid → ADP + Phosphate + H+ + Adenosyl cobinamide  (cytosol_0)
   Genes: Sphingomonas_sp._MAG_02__testmultiplegenomes.RAST.CDS.2457

12. Adenosyl cobinamide kinase, EC 2.7.1.156
   ATP + Adenosyl cobinamide → ADP + H+ + Adenosyl cobinamide phosphate  (cytosol_0)
   Genes: Sphingomonas_sp._MAG_02__testmultiplegenomes.RAST.CDS.2450 or Sphingomonas_sp._MAG_02__testmultiplegenomes.RAST.CDS.562

13. rxn04413, EC 2.7.1.156
   GTP + Adenosyl cobinamide → GDP + H+ + Adenosyl cobinamide phosphate  (cytosol_0)
   Genes: Sphingomonas_sp._MAG_02__testmultiplegenomes.RAST.CDS.562 or Sphingomonas_sp._MAG_02__testmultiplegenomes.RAST.CDS.2450

14. 5 aminolevulinate hydro lyase adding 5 aminolevulinate and cyclizing porphobilinogen forming, EC 4.2.1.24
   2 5-Aminolevulinate → 2 H2O + H+ + Porphobilinogen  (cytosol_0)
   Genes: Sphingomonas_sp._MAG_02__testmultiplegenomes.RAST.CDS.2536

15. porphobilinogen 4 2 carboxyethyl 3 carboxymethylpyrrol 2 ylmethyltransferase hydrolysing, EC 2.5.1.61, 4.3.1.8
   H2O + 4 Porphobilinogen → 4 NH3 + Hydroxymethylbilane  (cytosol_0)
   Genes: Sphingomonas_sp._MAG_02__testmultiplegenomes.RAST.CDS.1418

16. Hydroxymethylbilane hydro-lyase(cyclizing), EC 4.2.1.75
   Hydroxymethylbilane ⇌ H2O + UroporphyrinogenIII  (cytosol_0)
   Genes: Sphingomonas_sp._MAG_02__testmultiplegenomes.RAST.CDS.1417

17. S-Adenosyl-L-methionine:uroporphyrin-III C-methyltransferase, EC 1.3.1.76
   NAD + Precorrin 2 ⇌ NADH + 2 H+ + Sirohydrochlorin  (cytosol_0)
   Genes: Sphingomonas_sp._MAG_02__testmultiplegenomes.RAST.CDS.2716

18. S-Adenosyl-L-methionine:uroporphyrin-III C-methyltransferase, EC 4.99.1.4
   2 H+ + Siroheme ⇌ Sirohydrochlorin + Fe2+  (cytosol_0)
   Genes: Sphingomonas_sp._MAG_02__testmultiplegenomes.RAST.CDS.2716

19. protoheme ferro lyase protoporphyrin forming, EC 4.99.1.1
   Protoporphyrin + Fe2+ ⇌ Heme + 2 H+  (cytosol_0)
   Genes: Sphingomonas_sp._MAG_02__testmultiplegenomes.RAST.CDS.1569

20. Fe(II):oxygen oxidoreductase, EC 1.16.3.1
   O2 + 4 H+ + 4 Fe2+ → 2 H2O + 4 fe3  (cytosol_0)
   Genes: Sphingomonas_sp._MAG_02__testmultiplegenomes.RAST.CDS.1243

21. L-threonine-O-3-phosphate carboxy-lyase, EC 4.1.1.81
   H+ + L-Threonine phosphate → CO2 + (R)-1-Aminopropan-2-yl phosphate  (cytosol_0)
   Genes: Sphingomonas_sp._MAG_02__testmultiplegenomes.RAST.CDS.2452

22. S Adenosyl L methionine 1 precorrin 6Y C5 15 methyltransferase C 12 decarboxylating, EC 2.1.1.132
   2 S-Adenosyl-L-methionine + Precorrin 6B → CO2 + 2 S-Adenosyl-homocysteine + 2 H+ + Precorrin 8  (cytosol_0)
   Genes: Sphingomonas_sp._MAG_02__testmultiplegenomes.RAST.CDS.195

23. Precorrin 8X 11,12-methylmutase, EC 5.4.1.2, 5.4.99.61
   3 H+ + Precorrin 8 ⇌ Hydrogenobyrinate  (cytosol_0)
   Genes: Sphingomonas_sp._MAG_02__testmultiplegenomes.RAST.CDS.1252

24. rxn06887, EC 6.3.5.9
   2 H2O + 2 ATP + 2 L-Glutamine + Hydrogenobyrinate → 2 ADP + 2 Phosphate + 2 L-Glutamate + 2 H+ + Hydrogenobyrinate diamide  (cytosol_0)
   Genes: Sphingomonas_sp._MAG_02__testmultiplegenomes.RAST.CDS.231 or Sphingomonas_sp._MAG_02__testmultiplegenomes.RAST.CDS.3188

25. hydrogenobyrinic-acid-a,c-diamide:cobalt cobalt-ligase (ADP-forming), EC 6.6.1.2
   H2O + ATP + Co2+ + Hydrogenobyrinate diamide → ADP + Phosphate + 2 H+ + Cob(II)yrinate diamide  (cytosol_0)
   Genes: (Sphingomonas_sp._MAG_02__testmultiplegenomes.RAST.CDS.2044 or Sphingomonas_sp._MAG_02__testmultiplegenomes.RAST.CDS.427) or (Sphingomonas_sp._MAG_02__testmultiplegenomes.RAST.CDS.3747 or Sphingomonas_sp._MAG_02__testmultiplegenomes.RAST.CDS.1254) or Sphingomonas_sp._MAG_02__testmultiplegenomes.RAST.CDS.2047

26. ATP:cobinamide Cobeta-adenosyltransferase, EC 2.5.1.17
   ATP + H+ + Cobinamide → Triphosphate + Adenosyl cobinamide  (cytosol_0)
   Genes: Sphingomonas_sp._MAG_02__testmultiplegenomes.RAST.CDS.516 or Sphingomonas_sp._MAG_02__testmultiplegenomes.RAST.CDS.2453 or Sphingomonas_sp._MAG_02__testmultiplegenomes.RAST.CDS.2453

27. Coproporphyrinogen:oxygen oxidoreductase(decarboxylating), EC 1.3.3.3
   O2 + 2 H+ + CoproporphyrinogenIII → 2 H2O + 2 CO2 + ProtoporphyrinogenIX  (cytosol_0)
   Genes: Sphingomonas_sp._MAG_02__testmultiplegenomes.RAST.CDS.2196

28. ATP:cob(I)alamin Co-beta-adenosyltransferase, EC 2.5.1.17
   ATP + Cbl → Calomide + Triphosphate  (cytosol_0)
   Genes: Sphingomonas_sp._MAG_02__testmultiplegenomes.RAST.CDS.516 or Sphingomonas_sp._MAG_02__testmultiplegenomes.RAST.CDS.2453

29. Nicotinate nucleotide dimethylbenzimidazole phospho D ribosyltransferase, EC 2.4.2.21
   Nicotinate ribonucleotide + Dimethylbenzimidazole ⇌ H+ + Niacin + alpha-Ribazole 5'-phosphate  (cytosol_0)
   Genes: Sphingomonas_sp._MAG_02__testmultiplegenomes.RAST.CDS.3324

30. alpha-ribazole 5-phosphate phosphatase, EC 3.1.3.73
   H2O + alpha-Ribazole 5'-phosphate → Phosphate + alpha-Ribazole  (cytosol_0)
   Genes: Sphingomonas_sp._MAG_02__testmultiplegenomes.RAST.CDS.3322

Genes: Sphingomonas_sp._MAG_02__testmultiplegenomes.RAST.CDS.1569, Sphingomonas_sp._MAG_02__testmultiplegenomes.RAST.CDS.3190, Sphingomonas_sp._MAG_02__testmultiplegenomes.RAST.CDS.2457, Sphingomonas_sp._MAG_02__testmultiplegenomes.RAST.CDS.1251, Sphingomonas_sp._MAG_02__testmultiplegenomes.RAST.CDS.1418, Sphingomonas_sp._MAG_02__testmultiplegenomes.RAST.CDS.1417, Sphingomonas_sp._MAG_02__testmultiplegenomes.RAST.CDS.516, Sphingomonas_sp._MAG_02__testmultiplegenomes.RAST.CDS.2453, Sphingomonas_sp._MAG_02__testmultiplegenomes.RAST.CDS.231, Sphingomonas_sp._MAG_02__testmultiplegenomes.RAST.CDS.3188, Sphingomonas_sp._MAG_02__testmultiplegenomes.RAST.CDS.2536, Sphingomonas_sp._MAG_02__testmultiplegenomes.RAST.CDS.2716, Sphingomonas_sp._MAG_02__testmultiplegenomes.RAST.CDS.2452, Sphingomonas_sp._MAG_02__testmultiplegenomes.RAST.CDS.2450, Sphingomonas_sp._MAG_02__testmultiplegenomes.RAST.CDS.562, Sphingomonas_sp._MAG_02__testmultiplegenomes.RAST.CDS.3325, Sphingomonas_sp._MAG_02__testmultiplegenomes.RAST.CDS.195, Sphingomonas_sp._MAG_02__testmultiplegenomes.RAST.CDS.2044, Sphingomonas_sp._MAG_02__testmultiplegenomes.RAST.CDS.427, Sphingomonas_sp._MAG_02__testmultiplegenomes.RAST.CDS.3747, Sphingomonas_sp._MAG_02__testmultiplegenomes.RAST.CDS.1254, Sphingomonas_sp._MAG_02__testmultiplegenomes.RAST.CDS.2047, Sphingomonas_sp._MAG_02__testmultiplegenomes.RAST.CDS.193, Sphingomonas_sp._MAG_02__testmultiplegenomes.RAST.CDS.3322, Sphingomonas_sp._MAG_02__testmultiplegenomes.RAST.CDS.2196, Sphingomonas_sp._MAG_02__testmultiplegenomes.RAST.CDS.3323, Sphingomonas_sp._MAG_02__testmultiplegenomes.RAST.CDS.1250, Sphingomonas_sp._MAG_02__testmultiplegenomes.RAST.CDS.1243, Sphingomonas_sp._MAG_02__testmultiplegenomes.RAST.CDS.1253, Sphingomonas_sp._MAG_02__testmultiplegenomes.RAST.CDS.3324, Sphingomonas_sp._MAG_02__testmultiplegenomes.RAST.CDS.1252

Subsystem: Porphyrin and chlorophyll metabolism